D-Alanine metabolism in Streptococcus iniae 9117
Subsystem of 386894.6 (emmamglass/ProbioticsAndWomensHealth), a genome-scale metabolic model of Streptococcus iniae 9117. It holds 3 reactions and 6 genes.
The model file names no subsystems; reactions are grouped by the subsystem or pathway that their identifiers have in BiGG, VMH, KEGG or MetaCyc, so a group may be only a fragment of its pathway.
The model names genes by KEGG entries, such as rrs:RoseRS_2559. These are probably homologs, not this organism's own genes.

- L-Alanine <-> D-Alanine in the cytosol. ALAR (EC 5.1.1.1), encoded by rrs:RoseRS_2559 or sik:K710_1798 or ckp:ckrop_1741.
- ATP + 2 D-Alanine -> ADP + Phosphate + H+ + Ala-Ala in the cytosol. ALAALAr (EC 6.3.2.4), encoded by sik:K710_0605.
- (Ribitol phosphate)n + ATP + D-Alanine <-> O-D-Alanyl-poly(ribitol phosphate) + PPi + AMP + H+ in the cytosol. D-Alanine:poly(ribitol phosphate) ligase (AMP-forming) (EC 6.1.1.13), encoded by sik:K710_0728 or sik:K710_0730.